Pathway: RNA polymerase - Aggregatibacter actinomycetemcomitans D7S-1
KEGG pathway aan03020
Organism: Aggregatibacter actinomycetemcomitans D7S-1 (Prokaryotes > Bacteria > other Gammaproteobacteria > Aggregatibacter)
Projected from a reference pathway through KEGG orthologs, so not all of it need apply to this organism.
Class: Genetic Information Processing > Transcription

Genes
  rpoB (D7S_01706): DNA-directed RNA polymerase subunit beta [K03043; EC 2.7.7.6]
  D7S_01704: DNA-directed RNA polymerase subunit beta' [K03046; EC 2.7.7.6]
  D7S_00778: DNA-directed RNA polymerase subunit alpha [K03040; EC 2.7.7.6]
  D7S_01776: DNA-directed RNA polymerase subunit omega [K03060; EC 2.7.7.6]
